A KEGG organism pathway
Organism: Yersinia hibernica LC20 (Prokaryotes > Bacteria > Enterobacteria > Yersinia)
The steps and any description are KEGG's general ones. This genome's genes are matched to them by orthology.
Only part of this genome's gene assignments is listed here. (part 8 of 9)

[Further reactions]
* UDP-glucose <=> D-Glucose 1-phosphate. UDP-glucose + H2O <=> UMP + D-Glucose 1-phosphate (R00287, EC 3.6.1.9). Catalysed by nucleoside triphosphate diphosphatase: LC20_04415.
* Sucrose <=> D-Glucose + D-Fructose. Sucrose + H2O <=> D-Fructose + D-Glucose (R00801, EC 3.2.1.20, 3.2.1.26). Catalysed by alpha-glucosidase: LC20_00950, LC20_01336; beta-fructofuranosidase: LC20_03213.
* alpha,alpha'-Trehalose 6-phosphate <=> D-Glucose. H2O + alpha,alpha'-Trehalose 6-phosphate <=> D-Glucose + D-Glucose 6-phosphate (R00837, EC 3.2.1.122, 3.2.1.93). Catalysed by trehalose-6-phosphate hydrolase: treC (LC20_00632); maltose-6'-phosphate glucosidase: LC20_01310.
* UDP-glucose <=> Cellulose. UDP-glucose + Cellulose <=> UDP + Cellulose (R02889, EC 2.4.1.12). Catalysed by cellulose synthase (UDP-forming): bcsA (LC20_00142).
* 5-Dehydro-4-deoxy-D-glucarate <=> 2-Hydroxy-3-oxopropanoate. 5-Dehydro-4-deoxy-D-glucarate <=> Pyruvate + 2-Hydroxy-3-oxopropanoate (R02754, EC 4.1.2.20). Catalysed by 2-dehydro-3-deoxyglucarate aldolase: LC20_04847.
* 3-Dehydro-L-gulonate <=> 3-Dehydro-L-gulonate 6-phosphate. 3-Dehydro-L-gulonate + ATP <=> 3-Dehydro-L-gulonate 6-phosphate + ADP (R07127, EC 2.7.1.53). Catalysed by L-xylulokinase: LC20_04309.
* L-Xylulose <=> L-Xylulose 5-phosphate. ATP + L-Xylulose <=> ADP + L-Xylulose 5-phosphate (R01901, EC 2.7.1.53). Catalysed by L-xylulokinase: LC20_04309.
* L-Arabinose <=> L-Ribulose (R01761, EC 5.3.1.4). Catalysed by L-arabinose isomerase: LC20_02675.
* O-Succinyl-L-homoserine <=> 2-Oxobutanoate. O-Succinyl-L-homoserine + H2O <=> 2-Oxobutanoate + Succinate + Ammonia (R00999, EC 2.5.1.48). Catalysed by cystathionine gamma-synthase: LC20_05142.
* O-Succinyl-L-homoserine <=> L-Homocysteine. O-Succinyl-L-homoserine + Hydrogen sulfide <=> L-Homocysteine + Succinate (R01288, EC 2.5.1.48). Catalysed by cystathionine gamma-synthase: LC20_05142.
* (Indol-3-yl)acetamide <=> Indole-3-acetate. (Indol-3-yl)acetamide + H2O <=> Indole-3-acetate + Ammonia (R03096, EC 3.5.1.4). Catalysed by amidase: LC20_04319.
* 3-Hydroxyanthranilate <=> Cinnavalininate. 2 3-Hydroxyanthranilate + 4 Oxygen <=> Cinnavalininate + 2 Superoxide + 2 Hydrogen peroxide + 2 H+ (R02670, EC 1.11.1.6). Catalysed by catalase: LC20_03659.
* Nicotinate D-ribonucleotide <=> Deamino-NAD+. Deamino-NAD+ + H2O <=> AMP + Nicotinate D-ribonucleotide (R03004, EC 3.6.1.22, 3.6.1.9). Catalysed by NAD+ diphosphatase: LC20_04933; nucleoside triphosphate diphosphatase: LC20_04415.
* Nicotinate D-ribonucleotide <=> Nicotinate D-ribonucleoside. Nicotinate D-ribonucleotide + H2O <=> Nicotinate D-ribonucleoside + Orthophosphate (R03346, EC 3.1.3.5). Catalysed by 5'-nucleotidase: LC20_01633; 5'/3'-nucleotidase: LC20_04390; 5'-nucleotidase / UDP-sugar diphosphatase: ushA.
* Nicotinate D-ribonucleoside <=> Nicotinate. Nicotinate D-ribonucleoside + Orthophosphate <=> Nicotinate + alpha-D-Ribose 1-phosphate + H+ (R02295, EC 2.4.2.1). Catalysed by purine-nucleoside phosphorylase: deoD.
* NAD+ <=> NADP+. ATP + NAD+ <=> ADP + NADP+ (R00104, EC 2.7.1.23). Catalysed by NAD+ kinase: LC20_04172.
* NAD+ <=> NADP+. NADPH + NAD+ <=> NADP+ + NADH (R00112, EC 1.6.1.1). Catalysed by NAD(P) transhydrogenase: LC20_05117.
* NAD+ <=> Nicotinamide. NAD+ + Histone N6-acetyl-L-lysine + H2O <=> Nicotinamide + Histone-L-lysine + O-Acetyl-ADP-ribose + H+ (R10633, EC 2.3.1.286). Catalysed by NAD-dependent protein deacetylase/lipoamidase: LC20_03317.
* NAD+ <=> Nicotinamide. NAD+ + Protein N6-acetyl-L-lysine + H2O <=> Nicotinamide + Protein lysine + O-Acetyl-ADP-ribose + H+ (R10634, EC 2.3.1.286). Catalysed by NAD-dependent protein deacetylase/lipoamidase: LC20_03317.
* NAD+ <=> NADP+. NADPH + NAD+ + H+ <=> NADP+ + NADH + H+ (R13176, EC 7.1.1.1). Catalysed by proton-translocating NAD(P)+ transhydrogenase subunit alpha: pntA (LC20_02797); proton-translocating NAD(P)+ transhydrogenase subunit beta: LC20_02787.
* dGDP <=> dGTP. dGTP + Pyruvate <=> dGDP + Phosphoenolpyruvate (R01858, EC 2.7.1.40). Catalysed by pyruvate kinase: pyk, LC20_02925.
* dGDP <=> dGMP. ATP + dGMP <=> ADP + dGDP (R02090, EC 2.7.4.8). Catalysed by guanylate kinase: LC20_05224.
* dCDP <=> dCMP. ATP + dCMP <=> ADP + dCDP (R01665, EC 2.7.4.25). Catalysed by CMP/dCMP kinase: LC20_03475.
* L-Galactonate <=> D-Tagaturonate. L-Galactonate + NAD+ <=> D-Tagaturonate + NADH + H+ (R12146, EC 1.1.1.414). Catalysed by L-galactonate 5-dehydrogenase: LC20_03197.
* L-Alanine <=> D-Alanine (R00401, EC 5.1.1.1). Catalysed by alanine racemase: alr (LC20_00530), alr (LC20_02502).
* Formate <=> CO2. Formate + NAD+ <=> H+ + CO2 + NADH (R00519, EC 1.17.1.9). Catalysed by formate dehydrogenase major subunit: LC20_00045, fdnG (LC20_00046); formate dehydrogenase iron-sulfur subunit: fdxH (LC20_00047); formate dehydrogenase subunit gamma: LC20_00048.
* L-Citrulline <=> L-Arginine. L-Arginine + H2O <=> L-Citrulline + Ammonia (R00552, EC 3.5.3.6). Catalysed by arginine deiminase: arcA (LC20_04651).
* 4-Guanidinobutanamide <=> 4-Guanidinobutanoate. 4-Guanidinobutanamide + H2O <=> 4-Guanidinobutanoate + Ammonia (R03180, EC 3.5.1.4). Catalysed by amidase: LC20_04319.
* L-Arginine <=> D-Arginine (R00567, EC 5.1.1.10). Catalysed by amino-acid racemase: LC20_03756.
* Indole <=> L-Tryptophan. L-Tryptophan + H2O <=> Indole + Pyruvate + Ammonia (R00673, EC 4.1.99.1). Catalysed by tryptophanase: tnaA (LC20_04527).
* Indole <=> L-Tryptophan. L-Serine + Indole <=> L-Tryptophan + H2O (R00674, EC 4.2.1.20). Catalysed by tryptophan synthase alpha chain: LC20_02571; tryptophan synthase beta chain: trpB.
* Pyridoxal phosphate <=> Pyridoxamine phosphate. Pyridoxamine phosphate + H2O + Oxygen <=> Pyridoxal phosphate + Ammonia + Hydrogen peroxide (R00277, EC 1.4.3.5). Catalysed by pyridoxamine 5'-phosphate oxidase: pdxH.
* Pyridoxamine phosphate <=> Pyridoxamine. ATP + Pyridoxamine <=> ADP + Pyridoxamine phosphate (R02493, EC 2.7.1.35). Catalysed by pyridoxine kinase: LC20_02890.
* D-Gluconic acid <=> 6-Phospho-D-gluconate. ATP + D-Gluconic acid <=> ADP + 6-Phospho-D-gluconate (R01737, EC 2.7.1.12). Catalysed by gluconokinase: idnK (LC20_00226), idnK (LC20_03678).
* 2-Dehydro-3-deoxy-D-gluconate <=> (4S)-4,6-Dihydroxy-2,5-dioxohexanoate. 2-Dehydro-3-deoxy-D-gluconate + NAD+ <=> (4S)-4,6-Dihydroxy-2,5-dioxohexanoate + NADH + H+ (R01542, EC 1.1.1.127). Catalysed by 2-dehydro-3-deoxy-D-gluconate 5-dehydrogenase: kduD (LC20_03005).
* O-Phospho-L-serine <=> L-Cysteine. O-Phospho-L-serine + Hydrogen sulfide <=> L-Cysteine + Orthophosphate (R07274, EC 2.5.1.47). Catalysed by cysteine synthase: LC20_01404, cysK.
* Thiamine <=> Thiamin monophosphate. ATP + Thiamine <=> ADP + Thiamin monophosphate (R02134, EC 2.7.1.89). Catalysed by thiamine kinase: thiK (LC20_03329).
* Thymine <=> Thymidine. Thymidine + Orthophosphate <=> Thymine + 2-Deoxy-D-ribose 1-phosphate (R01570, EC 2.4.2.2, 2.4.2.4). Catalysed by thymidine phosphorylase: deoA (LC20_04604); purine/pyrimidine-nucleoside phosphorylase: LC20_01322.
* Thymidine <=> dTMP. ATP + Thymidine <=> ADP + dTMP (R01567, EC 2.7.1.21). Catalysed by thymidine kinase: LC20_02540.
* dTTP <=> dTMP. dTTP + H2O <=> dTMP + Diphosphate (R11323, EC 3.6.1.9, 3.6.1.-). Catalysed by nucleoside triphosphate diphosphatase: LC20_04415; nucleoside triphosphate pyrophosphatase: LC20_00602.
* dTMP <=> Thymine. dTMP + H2O <=> Thymine + 2-Deoxy-D-ribose 1-phosphate (R12956, EC 3.2.2.10). Catalysed by pyrimidine/purine-5'-nucleotide nucleosidase: LC20_06890.
* Thymidine <=> dTMP. dTMP + H2O <=> Thymidine + Orthophosphate (R01569, EC 3.1.3.5, 3.1.3.89, 3.1.3.-). Catalysed by 5'-nucleotidase: LC20_01633; 5'/3'-nucleotidase: LC20_04390; 5'-nucleotidase: LC20_00463, LC20_03939; 5'-deoxynucleotidase: LC20_03700; pyrimidine 5'-nucleotidase: LC20_02770; 5'-nucleotidase / UDP-sugar diphosphatase: ushA.
* 7,8-Diaminononanoate <=> 8-Amino-7-(carboxyamino)nonanoate. 7,8-Diaminononanoate + CO2 <=> 8-Amino-7-(carboxyamino)nonanoate (R12933, EC 6.3.3.3). Catalysed by dethiobiotin synthetase: LC20_01787, LC20_02714.
* 3-Hydroxypimeloyl-CoA <=> 3-Oxopimeloyl-CoA. 3-Hydroxypimeloyl-CoA + NAD+ <=> 3-Oxopimeloyl-CoA + NADH + H+ (R05305, EC 1.1.1.35). Catalysed by 3-hydroxyacyl-CoA dehydrogenase / enoyl-CoA hydratase / 3-hydroxybutyryl-CoA epimerase: fadJ; 3-hydroxyacyl-CoA dehydrogenase / enoyl-CoA hydratase / 3-hydroxybutyryl-CoA epimerase / enoyl-CoA isomerase: LC20_04964.
* 3-Oxopimeloyl-CoA <=> Glutaryl-CoA. 3-Oxopimeloyl-CoA + CoA <=> Glutaryl-CoA + Acetyl-CoA (R05586, EC 2.3.1.16). Catalysed by acetyl-CoA acyltransferase: LC20_03776, LC20_04965.
* Biotin <=> Biotinyl-5'-AMP. ATP + Biotin <=> Diphosphate + Biotinyl-5'-AMP (R01074, EC 6.3.4.15). Catalysed by BirA family transcriptional regulator, biotin operon repressor / biotin---[acetyl-CoA-carboxylase] ligase: LC20_04956.
* Biotinyl-5'-AMP <=> Holo-[carboxylase]. Biotinyl-5'-AMP + Apo-[carboxylase] <=> AMP + Holo-[carboxylase] (R05145, EC 6.3.4.15). Catalysed by BirA family transcriptional regulator, biotin operon repressor / biotin---[acetyl-CoA-carboxylase] ligase: LC20_04956.
* Allantoate <=> (S)-Ureidoglycine. Allantoate + H2O <=> (S)-Ureidoglycine + Ammonia + CO2 (R02423, EC 3.5.3.9). Catalysed by allantoate deiminase: LC20_01259.
* (S)-Ureidoglycolate <=> Urea. (S)-Ureidoglycolate <=> Glyoxylate + Urea (R00776, EC 4.3.2.3). Catalysed by ureidoglycolate lyase: LC20_00097.
* HCO3- <=> CO2. HCO3- + H+ <=> CO2 + H2O (R10092, EC 4.2.1.1). Catalysed by carbonic anhydrase: LC20_00941, LC20_04447; carbonic anhydrase: LC20_01579.
* (S)-Ureidoglycine <=> Glycine. (S)-Ureidoglycine + Glyoxylate <=> Glycine + Oxalureate (R10908, EC 2.6.1.112). Catalysed by (S)-ureidoglycine---glyoxylate transaminase: LC20_01258.
* Starch <=> Dextrin. Starch <=> Dextrin + Maltose (R02112, EC 3.2.1.1). Catalysed by alpha-amylase: LC20_00023, LC20_02230.
* Maltodextrin <=> Maltose. Maltodextrin + H2O <=> Maltose (R11262, EC 3.2.1.1). Catalysed by alpha-amylase: LC20_00023, LC20_02230.
* Maltose <=> D-Glucose. Maltose + H2O <=> 2 D-Glucose (R00028, EC 3.2.1.20). Catalysed by alpha-glucosidase: LC20_00950, LC20_01336.
* Maltose <=> D-Glucose. Amylose + n D-Glucose <=> n Maltose (R05196, EC 2.4.1.25). Catalysed by 4-alpha-glucanotransferase: LC20_00250.
* Tetrahydrobiopterin <=> 7,8-Dihydrobiopterin. Tetrahydrobiopterin + NADP+ <=> 7,8-Dihydrobiopterin + NADPH + H+ (R11765, EC 1.5.1.3). Catalysed by dihydrofolate reductase: LC20_04552.
* O-Acetyl-L-serine <=> S-Sulfo-L-cysteine. O-Acetyl-L-serine + Thiosulfate <=> S-Sulfo-L-cysteine + Acetate (R03132, EC 2.5.1.144). Catalysed by S-sulfo-L-cysteine synthase (O-acetyl-L-serine-dependent): cysM (LC20_03955).
* N-Acetylneuraminate <=> N-Acetyl-D-mannosamine. N-Acetylneuraminate <=> N-Acetyl-D-mannosamine + Pyruvate (R01811, EC 4.1.3.3). Catalysed by N-acetylneuraminate lyase: LC20_03968.
* Reduced FMN <=> Prenylated FMNH2. Dimethylallyl phosphate + Reduced FMN <=> Prenylated FMNH2 + Orthophosphate (R11225, EC 2.5.1.129). Catalysed by flavin prenyltransferase: LC20_03724.
* L-Ribulose 5-phosphate <=> L-Ribulose. ATP + L-Ribulose <=> ADP + L-Ribulose 5-phosphate (R02439, EC 2.7.1.16). Catalysed by L-ribulokinase: LC20_07765.
* S-(Hydroxymethyl)glutathione <=> S-Formylglutathione. S-(Hydroxymethyl)glutathione + NAD+ <=> S-Formylglutathione + NADH + H+ (R06983, EC 1.1.1.284). Catalysed by S-(hydroxymethyl)glutathione dehydrogenase / alcohol dehydrogenase: LC20_07335.
* S-Formylglutathione <=> Formate. S-Formylglutathione + H2O <=> Formate + Glutathione (R00527, EC 3.1.2.12). Catalysed by S-formylglutathione hydrolase: fghA (LC20_01914).
* Molybdoenzyme molybdenum cofactor <=> Guanylyl molybdenum cofactor. Molybdoenzyme molybdenum cofactor + GTP <=> Guanylyl molybdenum cofactor + Diphosphate (R11581, EC 2.7.7.77). Catalysed by molybdenum cofactor guanylyltransferase: mobA (LC20_05254).
* 5-Oxoproline <=> L-Glutamate. ATP + 5-Oxoproline + 2 H2O <=> ADP + Orthophosphate + L-Glutamate (R00251, EC 3.5.2.9). Catalysed by 5-oxoprolinase (ATP-hydrolysing) subunit A: LC20_01671; 5-oxoprolinase (ATP-hydrolysing) subunit B: LC20_01669; 5-oxoprolinase (ATP-hydrolysing) subunit C: LC20_01670.
* Propanoate <=> Propanoyl-CoA. ATP + Propanoate + CoA <=> AMP + Diphosphate + Propanoyl-CoA (R00925, EC 6.2.1.1). Catalysed by acetyl-CoA synthetase: acs.
* Propanoate <=> Propanoyl phosphate. ATP + Propanoate <=> ADP + Propanoyl phosphate (R01353, EC 2.7.2.1, 2.7.2.15). Catalysed by acetate kinase: LC20_03706; propionate kinase: LC20_07360.
* D-Tagatose 6-phosphate <=> D-Tagatose 1,6-bisphosphate. D-Tagatose 6-phosphate + ATP <=> D-Tagatose 1,6-bisphosphate + ADP (R03236, EC 2.7.1.11). Catalysed by 6-phosphofructokinase 1: pfkA.
* D-Tagatose 1,6-bisphosphate <=> D-Glyceraldehyde 3-phosphate. D-Tagatose 1,6-bisphosphate <=> Glycerone phosphate + D-Glyceraldehyde 3-phosphate (R01069, EC 4.1.2.40). Catalysed by tagatose 1,6-diphosphate aldolase GatY/KbaY: LC20_02370; D-tagatose-1,6-bisphosphate aldolase subunit GatZ/KbaZ: LC20_02377.
* D-Tagatose 6-phosphate <=> D-Tagatose 1,6-bisphosphate. CTP + D-Tagatose 6-phosphate <=> CDP + D-Tagatose 1,6-bisphosphate (R03237, EC 2.7.1.11). Catalysed by 6-phosphofructokinase 1: pfkA.
* D-Tagatose 6-phosphate <=> D-Tagatose 1,6-bisphosphate. UTP + D-Tagatose 6-phosphate <=> UDP + D-Tagatose 1,6-bisphosphate (R03238, EC 2.7.1.11). Catalysed by 6-phosphofructokinase 1: pfkA.
* D-Tagatose 6-phosphate <=> D-Tagatose 1,6-bisphosphate. ITP + D-Tagatose 6-phosphate <=> IDP + D-Tagatose 1,6-bisphosphate (R03239, EC 2.7.1.11). Catalysed by 6-phosphofructokinase 1: pfkA.
* myo-Inositol 4-phosphate <=> myo-Inositol. myo-Inositol 4-phosphate + H2O <=> myo-Inositol + Orthophosphate (R01186, EC 3.1.3.25). Catalysed by myo-inositol-1(or 4)-monophosphatase: LC20_04113.
* Glycerone <=> Glycerone phosphate. Phosphoenolpyruvate + Glycerone <=> Pyruvate + Glycerone phosphate (R01012, EC 2.7.1.121). Catalysed by phosphoenolpyruvate---glycerone phosphotransferase subunit DhaK: LC20_04645; phosphoenolpyruvate---glycerone phosphotransferase subunit DhaL: dhaL (LC20_04643); phosphoenolpyruvate---glycerone phosphotransferase subunit DhaM: LC20_04642.
* Glycerone <=> Glycerol. Glycerol + NAD+ <=> Glycerone + NADH + H+ (R01034, EC 1.1.1.6). Catalysed by glycerol dehydrogenase: gldA (LC20_04647).
* Agmatine <=> N-Carbamoylputrescine. Agmatine + H2O <=> N-Carbamoylputrescine + Ammonia (R01416, EC 3.5.3.12). Catalysed by agmatine deiminase: aguA (LC20_01016).
* N-Carbamoylputrescine <=> Putrescine. N-Carbamoylputrescine + H2O <=> Putrescine + CO2 + Ammonia (R01152, EC 3.5.1.53). Catalysed by N-carbamoylputrescine amidase: aguB (LC20_01015).
* Putrescine <=> N-Acetylputrescine. Acetyl-CoA + Putrescine <=> CoA + N-Acetylputrescine (R01154, EC 2.3.1.57). Catalysed by diamine N-acetyltransferase: LC20_04027.
* 3,4-Dihydroxymandelaldehyde <=> 3,4-Dihydroxyphenylethyleneglycol. 3,4-Dihydroxyphenylethyleneglycol + NAD+ <=> 3,4-Dihydroxymandelaldehyde + NADH + H+ (R04880, EC 1.1.1.1). Catalysed by S-(hydroxymethyl)glutathione dehydrogenase / alcohol dehydrogenase: LC20_07335; acetaldehyde dehydrogenase / alcohol dehydrogenase: LC20_02542.
* Creatinine <=> N-Methylhydantoin. Creatinine + H2O <=> N-Methylhydantoin + Ammonia (R02922, EC 3.5.4.21). Catalysed by cytosine/creatinine deaminase: LC20_00290.
* L-Glutamate 5-semialdehyde <=> L-Glutamate. L-Glutamate 5-semialdehyde + NAD+ + H2O <=> L-Glutamate + NADH + H+ (R00245, EC 1.2.1.88). Catalysed by RHH-type transcriptional regulator, proline utilization regulon repressor / proline dehydrogenase / delta 1-pyrroline-5-carboxylate dehydrogenase: putA.
* 3'-Phosphoadenylyl sulfate <=> Adenylyl sulfate. 3'-Phosphoadenylyl sulfate + H2O <=> Adenylyl sulfate + Orthophosphate (R00508, EC 3.1.3.7). Catalysed by 3'(2'), 5'-bisphosphate nucleotidase: LC20_04776.
* D-Galactose <=> D-Tagatose (R13545, EC 5.3.1.4). Catalysed by L-arabinose isomerase: LC20_02675.
* Lactose <=> alpha-D-Glucose + D-Galactose. Lactose + H2O <=> alpha-D-Glucose + D-Galactose (R01678, EC 3.2.1.23). Catalysed by beta-galactosidase: lacZ (LC20_02120).
* Raffinose <=> Melibiose. Raffinose + H2O <=> Melibiose + D-Fructose (R02410, EC 3.2.1.26). Catalysed by beta-fructofuranosidase: LC20_03213.
* Stachyose <=> D-Gal alpha 1->6D-Gal alpha 1->6D-Glucose. Stachyose + H2O <=> D-Gal alpha 1->6D-Gal alpha 1->6D-Glucose + D-Fructose (R03635, EC 3.2.1.26). Catalysed by beta-fructofuranosidase: LC20_03213.
* sn-Glycerol 3-phosphate <=> Glycerone phosphate. sn-Glycerol 3-phosphate + NAD+ <=> Glycerone phosphate + NADH + H+ (R00842, EC 1.1.1.94). Catalysed by glycerol-3-phosphate dehydrogenase (NAD(P)+): LC20_05174.
* sn-Glycerol 3-phosphate <=> Glycerone phosphate. sn-Glycerol 3-phosphate + NADP+ <=> Glycerone phosphate + NADPH + H+ (R00844, EC 1.1.1.94). Catalysed by glycerol-3-phosphate dehydrogenase (NAD(P)+): LC20_05174.
* sn-Glycerol 3-phosphate <=> Glycerol. ATP + Glycerol <=> ADP + sn-Glycerol 3-phosphate (R00847, EC 2.7.1.30). Catalysed by glycerol kinase: LC20_04290, glpK (LC20_05156).
* sn-Glycerol 3-phosphate <=> Glycerone phosphate. sn-Glycerol 3-phosphate + FAD <=> Glycerone phosphate + FADH2 (R00848, EC 1.1.5.3). Catalysed by glycerol-3-phosphate dehydrogenase: LC20_00242, LC20_05028; glycerol-3-phosphate dehydrogenase subunit B: LC20_05027; glycerol-3-phosphate dehydrogenase subunit C: glpC (LC20_05026).
* sn-Glycerol 3-phosphate <=> 1-Acyl-sn-glycerol 3-phosphate. Acyl phosphate + sn-Glycerol 3-phosphate <=> 1-Acyl-sn-glycerol 3-phosphate + Orthophosphate (R12241, EC 2.3.1.275). Catalysed by acyl phosphate:glycerol-3-phosphate acyltransferase: LC20_00814.
* 1-Organyl-2-lyso-sn-glycero-3-phosphocholine <=> 1-Radyl-2-acyl-sn-glycero-3-phosphocholine. 1-Radyl-2-acyl-sn-glycero-3-phosphocholine + H2O <=> 1-Organyl-2-lyso-sn-glycero-3-phosphocholine + Carboxylate (R07387, EC 3.1.1.4). Catalysed by phospholipase A1/A2: LC20_05038.
* 1,2-Diacyl-sn-glycerol <=> Phosphatidate. ATP + 1,2-Diacyl-sn-glycerol <=> ADP + Phosphatidate (R02240, EC 2.7.1.107). Catalysed by diacylglycerol kinase (ATP): LC20_00449.
* N-Acetyl-D-glucosamine 6-phosphate <=> D-Glucosamine 6-phosphate. N-Acetyl-D-glucosamine 6-phosphate + H2O <=> D-Glucosamine 6-phosphate + Acetate (R02059, EC 3.5.1.25). Catalysed by N-acetylglucosamine-6-phosphate deacetylase: LC20_01635.
* N-Acetyl-D-glucosamine 6-phosphate <=> N-Acetyl-D-mannosamine 6-phosphate (R02087, EC 5.1.3.9). Catalysed by N-acylglucosamine-6-phosphate 2-epimerase: LC20_03967.
* N-Acetyl-D-glucosamine 6-phosphate <=> N-Acetylmuramic acid 6-phosphate. (R)-Lactate + N-Acetyl-D-glucosamine 6-phosphate <=> N-Acetylmuramic acid 6-phosphate + H2O (R08555, EC 4.2.1.126). Catalysed by N-acetylmuramic acid 6-phosphate etherase: murQ (LC20_00857), murQ (LC20_08490).
* 3-(Methylthio)propanoate <=> 1,2-Dihydroxy-5-(methylthio)pent-1-en-3-one. 1,2-Dihydroxy-5-(methylthio)pent-1-en-3-one + Oxygen <=> 3-(Methylthio)propanoate + Formate + CO (R07363, EC 1.13.11.53). Catalysed by 1,2-dihydroxy-3-keto-5-methylthiopentene dioxygenase: LC20_01264.
* Phytic acid <=> Inositol 1,2,3,5,6-pentakisphosphate. Phytic acid + H2O <=> Inositol 1,2,3,5,6-pentakisphosphate + Orthophosphate (R03372, EC 3.1.3.26). Catalysed by 4-phytase / acid phosphatase: LC20_02112.
* Globotriaosylceramide <=> Globoside. H2O + Globoside <=> N-Acetyl-D-galactosamine + Globotriaosylceramide (R05963, EC 3.2.1.52). Catalysed by hexosaminidase: LC20_01642.
* GM3 <=> GM2. GM2 + H2O <=> GM3 + N-Acetyl-D-galactosamine (R06004, EC 3.2.1.52). Catalysed by hexosaminidase: LC20_01642.
* Pectate <=> 4-(4-Deoxy-alpha-D-gluc-4-enuronosyl)-D-galacturonate. Pectate <=> 4-(4-Deoxy-alpha-D-gluc-4-enuronosyl)-D-galacturonate + Pectate (R02361, EC 4.2.2.2, 4.2.2.9). Catalysed by pectate lyase: LC20_00148; pectate disaccharide-lyase: LC20_03007.
* 4-(4-Deoxy-alpha-D-gluc-4-enuronosyl)-D-galacturonate <=> 5-Dehydro-4-deoxy-D-glucuronate. 4-(4-Deoxy-alpha-D-gluc-4-enuronosyl)-D-galacturonate <=> 2 5-Dehydro-4-deoxy-D-glucuronate (R04382, EC 4.2.2.6). Catalysed by oligogalacturonide lyase: LC20_03019.
* 5-Dehydro-4-deoxy-D-glucuronate <=> (4S)-4,6-Dihydroxy-2,5-dioxohexanoate (R04383, EC 5.3.1.17). Catalysed by 4-deoxy-L-threo-5-hexosulose-uronate ketol-isomerase: LC20_03004.
* Digalacturonate <=> 4-Deoxy-L-threo-hex-4-enopyranuronate. Digalacturonate <=> 4-Deoxy-L-threo-hex-4-enopyranuronate + D-Galacturonate (R13198, EC 4.2.2.6). Catalysed by oligogalacturonide lyase: LC20_03019.
* 4-Deoxy-L-threo-hex-4-enopyranuronate <=> 5-Dehydro-4-deoxy-D-glucuronate (R13196, EC 4.2.99.25). Catalysed by unsaturated pyranuronate lyase: LC20_03002.
* CDP-diacylglycerol <=> Phosphatidylglycerophosphate. CDP-diacylglycerol + sn-Glycerol 3-phosphate <=> CMP + Phosphatidylglycerophosphate (R01801, EC 2.7.8.5). Catalysed by CDP-diacylglycerol---glycerol-3-phosphate 3-phosphatidyltransferase: LC20_02238.
* Phosphatidylglycerophosphate <=> Phosphatidylglycerol. Phosphatidylglycerophosphate + H2O <=> Phosphatidylglycerol + Orthophosphate (R02029, EC 3.1.3.27). Catalysed by phosphatidylglycerophosphatase A: LC20_01357; phosphatidylglycerophosphatase B: LC20_07715.
* Cardiolipin <=> Phosphatidylglycerol. 2 Phosphatidylglycerol <=> Cardiolipin + Glycerol (R07390, EC 2.7.8.-). Catalysed by cardiolipin synthase A/B: cls (LC20_02556).
* D-Glucose 6-phosphate <=> D-Fructose 6-phosphate (R00771, EC 5.3.1.9). Catalysed by glucose-6-phosphate isomerase: LC20_00435.
* Lactosylceramide <=> Glucosylceramide. Lactosylceramide + H2O <=> Glucosylceramide + D-Galactose (R03355, EC 3.2.1.23). Catalysed by beta-galactosidase: lacZ.
* Lactosylceramide sulfate <=> Gangliotriaosylceramide-II3 sulfate. Gangliotriaosylceramide-II3 sulfate + H2O <=> Lactosylceramide sulfate + N-Acetyl-D-galactosamine (R12963, EC 3.2.1.52). Catalysed by hexosaminidase: LC20_01642.
* Cys-Gly <=> Glycine + L-Cysteine. Cys-Gly + H2O <=> L-Cysteine + Glycine (R00899, EC 3.4.11.1, 3.4.11.2, 3.4.11.23). Catalysed by leucyl aminopeptidase: LC20_04680; aminopeptidase N: LC20_03423; PepB aminopeptidase: LC20_04102.
* Glutathione <=> R-S-Glutathione. RX + Glutathione <=> Halide + R-S-Glutathione (R03522, EC 2.5.1.18). Catalysed by glutathione S-transferase: LC20_00539, LC20_02889, LC20_03050, LC20_03566.
* R-S-Cysteinylglycine <=> S-Substituted L-cysteine. R-S-Cysteinylglycine + H2O <=> S-Substituted L-cysteine + Glycine (R04951, EC 3.4.11.1, 3.4.11.2, 3.4.11.23). Catalysed by leucyl aminopeptidase: LC20_04680; aminopeptidase N: LC20_03423; PepB aminopeptidase: LC20_04102.
* Glutathione disulfide <=> Glutathione. 2 Glutathione + NADP+ <=> Glutathione disulfide + NADPH + H+ (R00115, EC 1.8.1.7). Catalysed by glutathione reductase (NADPH): LC20_00162.
* Glutathione disulfide <=> Glutathione. Hydrogen peroxide + 2 Glutathione <=> Glutathione disulfide + 2 H2O (R00274, EC 1.11.1.9). Catalysed by glutathione peroxidase: LC20_02966.
* Glutathione disulfide <=> Glutathione. 2 Glutathione + ROOH <=> Glutathione disulfide + H2O + ROH (R12578, EC 1.11.1.27). Catalysed by glutathione-dependent peroxiredoxin: LC20_05120.
* L-Fucose <=> L-Fucono-1,5-lactone. L-Fucose + NAD+ <=> L-Fucono-1,5-lactone + NADH + H+ (R08926, EC 1.1.1.122). Catalysed by D-threo-aldose 1-dehydrogenase: LC20_08425.
* Peptide <=> L-Proline. Peptide + H2O <=> L-Proline + Peptide (R00135, EC 3.4.11.5). Catalysed by proline iminopeptidase: pip (LC20_03136).
* 4-Hydroxy-2-oxoglutarate <=> Glyoxylate. 4-Hydroxy-2-oxoglutarate <=> Pyruvate + Glyoxylate (R00470, EC 4.1.3.42). Catalysed by 2-dehydro-3-deoxyphosphogluconate aldolase / (4S)-4-hydroxy-2-oxoglutarate aldolase: LC20_02458.
* L-Asparagine <=> L-Aspartate. L-Asparagine + H2O <=> L-Aspartate + Ammonia (R00485, EC 3.5.1.1). Catalysed by L-asparaginase: LC20_02523, LC20_03479.
* L-Asparagine <=> L-Aspartate. ATP + L-Aspartate + L-Glutamine + H2O <=> AMP + Diphosphate + L-Asparagine + L-Glutamate (R00578, EC 6.3.5.4). Catalysed by asparagine synthase (glutamine-hydrolysing): asnB (LC20_01632).
* ITP <=> IDP. ITP + H2O <=> IDP + Orthophosphate (R00719, EC 3.6.1.73). Catalysed by inosine/xanthosine triphosphatase: yjjX (LC20_04586).
* ITP <=> IMP. ITP + H2O <=> IMP + Diphosphate (R00720, EC 3.6.1.66). Catalysed by XTP/dITP diphosphohydrolase: LC20_01022; nucleoside triphosphate diphosphatase: LC20_04415.
* ITP <=> IDP. ATP + IDP <=> ADP + ITP (R00722, EC 2.7.4.6). Catalysed by nucleoside-diphosphate kinase: LC20_04093.
* Ethanol <=> Acetaldehyde. Ethanol + NAD+ <=> Acetaldehyde + NADH + H+ (R00754, EC 1.1.1.1). Catalysed by S-(hydroxymethyl)glutathione dehydrogenase / alcohol dehydrogenase: LC20_07335; acetaldehyde dehydrogenase / alcohol dehydrogenase: LC20_02542.
* Maltose 6'-phosphate <=> D-Glucose 6-phosphate. H2O + Maltose 6'-phosphate <=> D-Glucose + D-Glucose 6-phosphate (R00838, EC 3.2.1.122). Catalysed by maltose-6'-phosphate glucosidase: LC20_01310.
* Mannitol <=> D-Fructose. Mannitol + NAD+ <=> D-Fructose + NADH + H+ (R00868, EC 1.1.1.11). Catalysed by D-arabinitol 4-dehydrogenase: LC20_02818.
* D-Ribose <=> D-Ribose 5-phosphate. ATP + D-Ribose <=> ADP + D-Ribose 5-phosphate (R01051, EC 2.7.1.15). Catalysed by ribokinase: rbsK (LC20_02777), LC20_05260.
* ADP-ribose <=> D-Ribose 5-phosphate. ADP-ribose + H2O <=> AMP + D-Ribose 5-phosphate (R01054, EC 3.6.1.13, 3.6.1.-). Catalysed by ADP-ribose diphosphatase: LC20_00798; ADP compounds hydrolase: LC20_00269.
* Butanal <=> Butanoyl-CoA. Butanal + CoA + NAD+ <=> Butanoyl-CoA + NADH + H+ (R01172, EC 1.2.1.10). Catalysed by acetaldehyde dehydrogenase / alcohol dehydrogenase: LC20_02542.
* O-Acetyl-L-homoserine <=> L-Homocysteine. O-Acetyl-L-homoserine + Hydrogen sulfide <=> L-Homocysteine + Acetate (R01287, EC 2.5.1.49). Catalysed by O-acetylhomoserine (thiol)-lyase: LC20_03204.
* 2-Oxosuccinamate <=> Oxaloacetate. 2-Oxosuccinamate + H2O <=> Oxaloacetate + Ammonia (R00348, EC 3.5.1.3). Catalysed by omega-amidase: LC20_01260.
* 5-Methylcytosine <=> Thymine. 5-Methylcytosine + H2O <=> Thymine + Ammonia (R01411, EC 3.5.4.1). Catalysed by cytosine/creatinine deaminase: LC20_00290.
* D-Xylose <=> D-Xylulose (R01432, EC 5.3.1.5). Catalysed by xylose isomerase: xylA.
* Cob(I)alamin <=> Cobamide coenzyme. ATP + Cob(I)alamin <=> Triphosphate + Cobamide coenzyme (R01492, EC 2.5.1.17). Catalysed by cob(I)alamin adenosyltransferase: cobO.
* Deoxycytidine <=> dCMP. dCMP + H2O <=> Deoxycytidine + Orthophosphate (R01664, EC 3.1.3.5, 3.1.3.89, 3.1.3.-). Catalysed by 5'-nucleotidase: LC20_01633; 5'/3'-nucleotidase: LC20_04390; 5'-nucleotidase: LC20_00463, LC20_03939; 5'-deoxynucleotidase: LC20_03700; pyrimidine 5'-nucleotidase: LC20_02770; 5'-nucleotidase / UDP-sugar diphosphatase: ushA.
* Pyridoxal <=> Pyridoxamine. Pyridoxamine + H2O + Oxygen <=> Pyridoxal + Ammonia + Hydrogen peroxide (R01710, EC 1.4.3.5). Catalysed by pyridoxamine 5'-phosphate oxidase: pdxH.
* Pyridoxal <=> Pyridoxine. Pyridoxine + Oxygen <=> Pyridoxal + Hydrogen peroxide (R01711, EC 1.4.3.5). Catalysed by pyridoxamine 5'-phosphate oxidase: pdxH.
* (R)-S-Lactoylglutathione <=> (R)-Lactate. (R)-S-Lactoylglutathione + H2O <=> Glutathione + (R)-Lactate (R01736, EC 3.1.2.6). Catalysed by hydroxyacylglutathione hydrolase: LC20_03453, gloB (LC20_04248).
* 2-Keto-D-gluconic acid <=> D-Gluconic acid. D-Gluconic acid + NADP+ <=> 2-Keto-D-gluconic acid + NADPH + H+ (R01739, EC 1.1.1.215). Catalysed by glyoxylate/hydroxypyruvate/2-ketogluconate reductase: LC20_00024.
* O-Acetyl-L-homoserine <=> L-Homoserine. Acetyl-CoA + L-Homoserine <=> CoA + O-Acetyl-L-homoserine (R01776, EC 2.3.1.31). Catalysed by homoserine O-succinyltransferase/O-acetyltransferase: LC20_00426.

This pathway is Metabolic pathways - Yersinia hibernica LC20.
KEGG pathway yel01100
